seed.pwy265 in an organism or community that the file does not name
Subsystem of Methanothermobacter_A_sp_ (MetabioinfomicsLab/Sanguineti_2025_code), a genome-scale metabolic model of an organism or community that the file does not name. It holds 3 reactions and 4 genes.

1. L-Glutamine amidohydrolase (rxn00189_c0), EC 6.3.5.5, 2.7.2.9
   H2O + L-Glutamine -> NH3 + L-Glutamate  (cytosol)
   Genes: mca_mca_bin_63425_contig_158061_181_771 or mca_mca_bin_63425_contig_80060_11217_10624 or mca_mca_bin_63425_contig_162267_2678_3751 or mca_mca_bin_63425_contig_27281_544_2082
   KEGG R00256; MetaNetX MNXR100030

2. hydrogen-carbonate:L-glutamine amido-ligase (ADP-forming, carbamate-phosphorylating) (rxn00414_c0), EC 6.3.5.5, 2.7.2.9
   H2O + 2 ATP + L-Glutamine + H2CO3 -> 2 H+ + 2 ADP + Phosphate + L-Glutamate + Carbamoylphosphate  (cytosol)
   Genes: mca_mca_bin_63425_contig_162267_2678_3751 or mca_mca_bin_63425_contig_27281_544_2082
   KEGG R00575; MetaNetX MNXR96485

3. rxn07456 (rxn07456_c0), EC 6.3.5.5, 2.7.2.9
   2 ATP + NH3 + H2CO3 -> 2 H+ + 2 ADP + Phosphate + Carbamoylphosphate  (cytosol)
   Genes: mca_mca_bin_63425_contig_162267_2678_3751 or mca_mca_bin_63425_contig_27281_544_2082
   KEGG R07641; MetaNetX MNXR96486